KBase model GCF_000473995.1: Valine, leucine and isoleucine degradation
Organism: Clostridium saccharobutylicum DSM 13864
4 reactions and 3 genes.
The model file names no subsystems; reactions are grouped by the subsystem or pathway that their identifiers have in BiGG, VMH, KEGG or MetaCyc, so a group may be only a fragment of its pathway.

1. L-Isoleucine:2-oxoglutarate aminotransferase, EC 2.6.1.42
   2-Oxoglutarate + L-Isoleucine <=> L-Glutamate + 3MOP  (cytosol)
   Genes: CLSA_RS06280 and CLSA_RS19165
   KEGG R02199

2. L-Valine:2-oxoglutarate aminotransferase, EC 2.6.1.42, 2.6.1.6
   2-Oxoglutarate + L-Valine <=> L-Glutamate + 3-Methyl-2-oxobutanoate  (cytosol)
   Genes: CLSA_RS06280 and CLSA_RS19165
   KEGG R01214

3. L-Leucine:2-oxoglutarate aminotransferase, EC 2.6.1.42, 2.6.1.6, 2.6.1.67
   2-Oxoglutarate + L-Leucine <=> L-Glutamate + 4MOP  (cytosol)
   Genes: CLSA_RS06280 and CLSA_RS19165
   KEGG R01090

4. acetyl-CoA:propanoyl-CoA 2-C-acetyltransferase, EC 2.3.1.16, 2.3.1.9
   Acetyl-CoA + Propionyl-CoA <=> CoA + 2-Methylacetoacetyl-CoA  (cytosol)
   Genes: CLSA_RS13575
   KEGG R00927

Genes: CLSA_RS06280, CLSA_RS19165, CLSA_RS13575